One subsystem of AGORA2 Lachnoclostridium nov ERR1022430, a genome-scale metabolic model of Lachnoclostridium nov ERR1022430, version 2.01: 23 reactions and 20 genes.
Reactions are grouped by the subsystem they have in other AGORA2 strains.

- 2 ATP + L-glutamine + H2O + Bicarbonate => 2 ADP + Carbamoyl phosphate + L-glutamate + 2 H+ + phosphate in the cytoplasm. Carbamoyl-Phosphate Synthase (Glutamine-Hydrolysing) (EC 6.3.5.5), encoded by ERR1022430.contigs.RAST.CDS.4762 and (ERR1022430.contigs.RAST.CDS.4761 or ERR1022430.contigs.RAST.CDS.3676).
- L-aspartate + Carbamoyl phosphate => N-Carbamoyl-L-aspartate + H+ + phosphate in the cytoplasm. aspartate carbamoyltransferase (EC 2.1.3.2), encoded by ERR1022430.contigs.RAST.CDS.577 or ERR1022430.contigs.RAST.CDS.576.
- (S)-dihydroorotate + H2O <=> N-Carbamoyl-L-aspartate + H+ in the cytoplasm. Dihydroorotase (EC 3.5.2.3), encoded by ERR1022430.contigs.RAST.CDS.1514.
- ATP + L-glutamine + H2O + UTP => ADP + CTP + L-glutamate + 2 H+ + phosphate in the cytoplasm. CTP Synthase (Glutamine) (EC 6.3.4.2), encoded by ERR1022430.contigs.RAST.CDS.455.
- (S)-dihydroorotate + Ubiquinone-8 => Orotate + Ubiquinol-8 in the cytoplasm. dihydoorotic acid dehydrogenase (quinone8) (EC 1.3.5.2), encoded by ERR1022430.contigs.RAST.CDS.6346 and ERR1022430.contigs.RAST.CDS.6345.
- Orotate + 5-Phospho-alpha-D-ribose 1-diphosphate => Orotidine 5-phosphate + Diphosphate in the cytoplasm. Orotidine-5-phosphate pyrophosphate phosphoribosyltransferase (EC 2.4.2.10), encoded by ERR1022430.contigs.RAST.CDS.6347.
- H+ + Orotidine 5-phosphate => CO2 + UMP in the cytoplasm. Orotidine-5-Phosphate Decarboxylase (EC 4.1.1.23), encoded by ERR1022430.contigs.RAST.CDS.6344.
- (S)-dihydroorotate + Menaquinone 8 => Menaquinol 8 + Orotate in the cytoplasm. dihydroorotic acid (menaquinone-8) (EC 1.3.5.2), encoded by ERR1022430.contigs.RAST.CDS.6345 and ERR1022430.contigs.RAST.CDS.6346.
- ATP + Uridine => ADP + H+ + UMP in the cytoplasm. Uridine Kinase (ATP:Uridine) (EC 2.7.1.213, 2.7.1.48), encoded by ERR1022430.contigs.RAST.CDS.3751 or ERR1022430.contigs.RAST.CDS.570.
- Cytidine + dCTP => CMP + dCDP + H+ in the cytoplasm. cytidine kinase (dCTP:Cytidine) (EC 2.7.1.48), encoded by ERR1022430.contigs.RAST.CDS.3751.
- Cytidine + dUTP => CMP + dUDP + H+ in the cytoplasm. cytidine kinase (dUTP:Cytidine) (EC 2.7.1.48), encoded by ERR1022430.contigs.RAST.CDS.3751.
- Cytidine + dATP => CMP + dADP + H+ in the cytoplasm. cytidine kinase (dATP:Cytidine) (EC 2.7.1.48), encoded by ERR1022430.contigs.RAST.CDS.3751.
- Cytidine + dGTP => CMP + dGDP + H+ in the cytoplasm. cytidine kinase (dGTP:Cytidine) (EC 2.7.1.48), encoded by ERR1022430.contigs.RAST.CDS.3751.
- Cytidine + dTTP => CMP + dTDP + H+ in the cytoplasm. cytidine kinase (dTTP:Cytidine) (EC 2.7.1.48), encoded by ERR1022430.contigs.RAST.CDS.3751.
- GTP + Uridine => GDP + H+ + UMP in the cytoplasm. uridine kinase (GTP:Uridine) (EC 2.7.1.48), encoded by ERR1022430.contigs.RAST.CDS.3751 or ERR1022430.contigs.RAST.CDS.570.
- ITP(3-) + Uridine => H+ + IDP(3-) + UMP in the cytoplasm. uridine kinase (ITP:Uridine) (EC 2.7.1.48), encoded by ERR1022430.contigs.RAST.CDS.3751 or ERR1022430.contigs.RAST.CDS.570.
- Uridine + UTP => H+ + UDP + UMP in the cytoplasm. uridine kinase (UTP:Uridine) (EC 2.7.1.48), encoded by ERR1022430.contigs.RAST.CDS.3751.
- dCTP + Uridine => dCDP + H+ + UMP in the cytoplasm. uridine kinase (dCTP:Uridine) (EC 2.7.1.48), encoded by ERR1022430.contigs.RAST.CDS.3751.
- dUTP + Uridine => dUDP + H+ + UMP in the cytoplasm. uridine kinase (dUTP:Uridine) (EC 2.7.1.48), encoded by ERR1022430.contigs.RAST.CDS.3751.
- dATP + Uridine => dADP + H+ + UMP in the cytoplasm. uridine kinase (dATP:Uridine) (EC 2.7.1.48), encoded by ERR1022430.contigs.RAST.CDS.3751.
- dGTP + Uridine => dGDP + H+ + UMP in the cytoplasm. uridine kinase (dGTP:Uridine) (EC 2.7.1.48), encoded by ERR1022430.contigs.RAST.CDS.3751.
- dTTP + Uridine => dTDP + H+ + UMP in the cytoplasm. uridine kinase (dTTP:Uridine) (EC 2.7.1.48), encoded by ERR1022430.contigs.RAST.CDS.3751.
- alpha-D-Ribose 5-phosphate + uracil <=> H2O + Pseudouridine 5-phosphate in the cytoplasm. yUMP synthetase (EC 4.2.1.70), encoded by ((ERR1022430.contigs.RAST.CDS.2056 or ERR1022430.contigs.RAST.CDS.6409) and ERR1022430.contigs.RAST.CDS.451) or unknown genes and (ERR1022430.contigs.RAST.CDS.5307 or ERR1022430.contigs.RAST.CDS.3842) and ERR1022430.contigs.RAST.CDS.3762 and ERR1022430.contigs.RAST.CDS.3767 and unknown gene).

Genes: ERR1022430.contigs.RAST.CDS.577, ERR1022430.contigs.RAST.CDS.576, ERR1022430.contigs.RAST.CDS.4762, ERR1022430.contigs.RAST.CDS.4761, ERR1022430.contigs.RAST.CDS.3676, ERR1022430.contigs.RAST.CDS.455, ERR1022430.contigs.RAST.CDS.6346, ERR1022430.contigs.RAST.CDS.6345, ERR1022430.contigs.RAST.CDS.1514, ERR1022430.contigs.RAST.CDS.6344, ERR1022430.contigs.RAST.CDS.6347, ERR1022430.contigs.RAST.CDS.3751, ERR1022430.contigs.RAST.CDS.570, ERR1022430.contigs.RAST.CDS.2056, ERR1022430.contigs.RAST.CDS.6409, ERR1022430.contigs.RAST.CDS.451, ERR1022430.contigs.RAST.CDS.5307, ERR1022430.contigs.RAST.CDS.3842, ERR1022430.contigs.RAST.CDS.3762, ERR1022430.contigs.RAST.CDS.3767

Subsystem: Pyrimidine synthesis